Secondary transporters in an organism or community that the file does not name
Subsystem of SRR9222117.asm1 (Gibbons-Lab/2021_microbiome_course_data), a genome-scale metabolic model of an organism or community that the file does not name. It holds 12 reactions and 14 genes.
The model file names no subsystems; reactions are grouped by the subsystem or pathway that their identifiers have in BiGG, VMH, KEGG or MetaCyc, so a group may be only a fragment of its pathway.

1. ABG4t2
   4-aminobenzoate-glutamate [extracellular space] + H+ [extracellular space] => 4-aminobenzoate-glutamate [cytosol] + H+ [cytosol]
   Genes: k141_158_26 or k141_25_20

2. CAt6
   Calcium [cytosol] + Sodium [extracellular space] <=> Calcium [extracellular space] + Sodium [cytosol]
   Genes: k141_178_14

3. CELBt2
   Cellobiose [extracellular space] + H+ [extracellular space] => Cellobiose [cytosol] + H+ [cytosol]
   Genes: k141_7_41

4. 2-dehydro-3-deoxy-D-gluconate transport via proton symport, reversible (DDGLCNt2r)
   2-Dehydro-3-deoxy-D-gluconate [extracellular space] + H+ [extracellular space] => 2-Dehydro-3-deoxy-D-gluconate [cytosol] + H+ [cytosol]
   Genes: k141_154_17

5. GALt2_3
   Beta D-Galactose [extracellular space] + H+ [extracellular space] => Beta D-Galactose [cytosol] + H+ [cytosol]
   Genes: k141_7_41

6. GLCAt2
   Alpha D-glucose [extracellular space] + H+ [extracellular space] => Alpha D-glucose [cytosol] + H+ [cytosol]
   Genes: k141_7_41

7. MALt3r
   H+ [extracellular space] + L-Malate [cytosol] => H+ [cytosol] + L-Malate [extracellular space]
   Genes: k141_156_6 or k141_23_82

8. NAt6
   H+ [extracellular space] + Sodium [extracellular space] => H+ [cytosol] + Sodium [cytosol]
   Genes: k141_158_62 or k141_25_72

9. D sorbitol transport in via proton symport (SBTt2)
   H+ [extracellular space] + D-Sorbitol [extracellular space] => H+ [cytosol] + D-Sorbitol [cytosol]
   Genes: k141_79_167 or k141_7_41

10. XANt3
   Uracil [extracellular space] + Xanthine [extracellular space] => Uracil [cytosol] + Xanthine [cytosol]
   Genes: k141_178_19

11. Major Facilitator(MFS) TCDB:2.A.18.6.3 (r1143)
   L-Aspartate [extracellular space] + Sodium [extracellular space] => L-Aspartate [cytosol] + Sodium [cytosol]
   Genes: k141_25_64 or k141_79_51

12. Major Facilitator(MFS) TCDB:2.A.1.14.6 (r2136)
   Sodium [extracellular space] + Phosphate [extracellular space] => Sodium [cytosol] + Phosphate [cytosol]
   Genes: k141_69_31

Genes: k141_158_26, k141_25_20, k141_178_14, k141_7_41, k141_154_17, k141_156_6, k141_23_82, k141_158_62, k141_25_72, k141_79_167, k141_178_19, k141_25_64, k141_79_51, k141_69_31